Organism: Rattus norvegicus
Category: Metabolic
Propagated by homology from PW022593

Summary
A triglyceride (TG, triacylglycerol, TAG, or triacylglyceride) is an ester derived from glycerol and three fatty acids. Triglycerides are the main constituents of body fat in humans and other animals, as well as vegetable fat. They are also present in the blood to enable the bidirectional transference of adipose fat and blood glucose from the liver, and are a major component of human skin oils. (Wikipedia) De novo biosynthesis of triglycerides is also known as the phosphatidic acid pathway, and it is mainly associated with the liver and adipose tissue. All membrane-localized enzymes are coloured dark green in the image. First, dihydroxyacetone phosphate (or glycerone phosphate) from glycolysis is used by the cytosolic enzyme glycerol-3-phosphate dehydrogenase [NAD(+)] to synthesize sn-glycerol 3-phosphate. Second, the mitochondrial outer membrane enzyme glycerol-3-phosphate acyltransferase esterifies an acyl-group to the sn-1 position of sn-glycerol 3-phosphate to form 1-acyl-sn-glycerol 3-phosphate (lysophosphatidic acid or LPA). The next three steps are localized to the endoplasmic reticulum membrane. The enzyme 1-acyl-sn-glycerol-3-phosphate acyltransferase converts LPA into phosphatidic acid (1,2-diacyl-sn-glycerol 3-phosphate) by esterifying an acyl-group to the sn-2 position of the glycerol backbone. Next, magnesium-dependent phosphatidate phosphatase catalyzes the conversion of phosphatidic acid into diacylglycerol. Last, the enzyme diacylglycerol O-acyltransferase synthesizes triacylglycerol from diacylglycerol and a fatty acyl-CoA.

Reactions among these elements
1. Dihydroxyacetone phosphate + NADH => Glycerol 3-phosphate + NAD; enzyme: Glycerol-3-phosphate dehydrogenase [NAD(+)], cytoplasmic
2. cis-Vaccenoyl-CoA + Glycerol 3-phosphate => Coenzyme A + LysoPA(18:1(11Z)/0:0); enzyme: Glycerol-3-phosphate acyltransferase (Gpat2), glycerol-3-phosphate acyltransferase
3. LysoPA(18:1(11Z)/0:0) + Stearoyl-CoA => Coenzyme A + PA(18:1(11Z)/18:0); enzyme: 1-Acyl-sn-glycerol-3-phosphate acyltransferase
4. PA(18:1(11Z)/18:0) + Water => DG(18:1(11Z)/18:0/0:0) + Phosphate; enzyme: Phosphatidate phosphatase
5. DG(18:1(11Z)/18:0/0:0) + Adrenoyl-CoA => TG(18:1(11Z)/18:0/22:4(7Z,10Z,13Z,16Z)) + Coenzyme A; enzyme: Diacylglycerol O-acyltransferase

Proteins
Glycerol-3-phosphate dehydrogenase [NAD(+)], cytoplasmic (Gpd1, Q5I0F4)

Metabolites
Adrenoyl-CoA; cis-Vaccenoyl-CoA; Coenzyme A; DG(18:1(11Z)/18:0/0:0); Dihydroxyacetone phosphate; Glycerol 3-phosphate; Hydrogen Ion; LysoPA(18:1(11Z)/0:0); NAD; NADH; PA(18:1(11Z)/18:0); Phosphate; Stearoyl-CoA; TG(18:1(11Z)/18:0/22:4(7Z,10Z,13Z,16Z)); Water

Pathway: De Novo Triacylglycerol Biosynthesis TG(18:1(11Z)/18:0/22:4(7Z,10Z,13Z,16Z)) (PW172711)